Path2Models BMID000000142500: Retinol metabolism
Organism: Streptococcus pyogenes A20
2 reactions and 1 gene.
The model assigns no subsystems; reactions are grouped by the KEGG pathway of their KEGG reaction, so a group may be only a fragment of its pathway. Arrows are two-way because the pipeline did not curate directions.

1. retinol:NAD+ oxidoreductase (MNXR4592_i), EC 1.1.1.1, 1.1.1.105
   H(+) + NADH(2-) + retinal <=> all-trans-retinol + NAD(+)  (intracellular)
   Genes: A20_0073

2. retinol: NADP+ oxidoreductase (MNXR4593_i), EC 1.1.1.-, 1.1.1.105, 1.1.1.300
   H(+) + retinal + NADPH <=> all-trans-retinol + NADP(+)  (intracellular)
   Genes: A20_0073